O-Antigen nucleotide sugar biosynthesis - Corynebacterium diphtheriae HC01
KEGG pathway cdt00541
Organism: Corynebacterium diphtheriae HC01 (Prokaryotes > Bacteria > Actinomycetota > Corynebacterium)
Derived from the reference map by orthology, which does not show that the pathway is active here.
Class: Metabolism > Glycan biosynthesis and metabolism

[dTDP-L-Rha biosynthesis, Glc-1P => dTDP-L-Rha (module M00793, complete in this genome)]
(1) D-Glucose 1-phosphate => dTDP-glucose. dTTP + D-Glucose 1-phosphate <=> Diphosphate + dTDP-glucose (R02328, EC 2.7.7.24). Catalysed by glucose-1-phosphate thymidylyltransferase: rmlA (CDHC01_0301).
(2) dTDP-glucose => dTDP-4-oxo-6-deoxy-D-glucose. dTDP-glucose <=> dTDP-4-oxo-6-deoxy-D-glucose + H2O (R06513, EC 4.2.1.46). Catalysed by dTDP-glucose 4,6-dehydratase: rmlB (CDHC01_0303).
(3) dTDP-4-oxo-6-deoxy-D-glucose <=> dTDP-4-dehydro-beta-L-rhamnose (R06514, EC 5.1.3.13). Catalysed by dTDP-4-dehydrorhamnose 3,5-epimerase/reductase: rmlD (CDHC01_0302).
(4) dTDP-4-dehydro-beta-L-rhamnose => dTDP-L-rhamnose. dTDP-L-rhamnose + NADP+ <=> dTDP-4-dehydro-beta-L-rhamnose + NADPH + H+ (R02777, EC 1.1.1.133). Catalysed by dTDP-4-dehydrorhamnose 3,5-epimerase/reductase: rmlD.

[Further reactions]
UDP-glucose => UDP-glucuronate. UDP-glucose + H2O + 2 NAD+ <=> UDP-glucuronate + 2 NADH + 2 H+ (R00286, EC 1.1.1.22). Catalysed by UDPglucose 6-dehydrogenase: CDHC01_2043.
D-Mannose 1-phosphate <=> GDP-mannose. GTP + D-Mannose 1-phosphate <=> Diphosphate + GDP-mannose (R00885, EC 2.7.7.13). Catalysed by mannose-1-phosphate guanylyltransferase: CDHC01_0620.
D-Glucose 1-phosphate <=> UDP-glucose. UTP + D-Glucose 1-phosphate <=> Diphosphate + UDP-glucose (R00289, EC 2.7.7.9). Catalysed by UTP--glucose-1-phosphate uridylyltransferase: galU (CDHC01_0775).
N-Acetyl-alpha-D-glucosamine 1-phosphate => UDP-N-acetyl-alpha-D-glucosamine. UTP + N-Acetyl-alpha-D-glucosamine 1-phosphate <=> Diphosphate + UDP-N-acetyl-alpha-D-glucosamine (R00416, EC 2.7.7.23). Catalysed by bifunctional UDP-N-acetylglucosamine pyrophosphorylase / glucosamine-1-phosphate N-acetyltransferase: glmU (CDHC01_0812).

[Modules complete in this genome]
dTDP-L-Rha biosynthesis, Glc-1P => dTDP-L-Rha (M00793)
